AGORA2 Escherichia coli P0298942 7: Alanine and aspartate metabolism
Organism: Escherichia coli P0298942 7
10 reactions and 13 genes.

- L-alanine <=> D-alanine in the cytosol. Alanine Racemase (EC 5.1.1.1), encoded by 1116144.3.1314.peg or 1116144.3.4302.peg.
- 2 D-alanine + ATP => ADP + D-Alanyl-D-alanine + H+ + phosphate in the cytosol. D-alanine--D-alanine ligase (EC 6.3.2.4), no gene assigned.
- D-alanine + FAD + H2O => FADH2 + Ammonium + Pyruvate in the cytosol. D-Amino acid dehydrogenase (EC 1.4.99.1), encoded by ECP02989427_RS06640.
- N(omega)-(L-Arginino)succinate <=> L-arginine + Fumarate in the cytosol. Argininosuccinate Lyase (EC 4.3.2.1), encoded by 1116144.3.1230_25.peg or 1116144.3.4210_26.peg.
- L-aspartate + ATP + L-citrulline => AMP + N(omega)-(L-Arginino)succinate + H+ + Diphosphate in the cytosol. Argininosuccinate Synthase (EC 6.3.4.5), encoded by 1116144.3.3438_23.peg.
- L-aspartate + ATP + L-glutamine + H2O => AMP + L-asparagine + L-glutamate + H+ + Diphosphate in the cytosol. Asparagine Synthase (Glutamine-Hydrolysing) (EC 6.3.5.4), encoded by 1116144.3.717_11.peg.
- L-asparagine + H2O => L-aspartate + Ammonium in the cytosol. L-Asparagine Amidohydrolase / Cyanoamino Acid Metabolism / Nitrogen Metabolism Ec:3.5.1.1 Ec:3.5.1.38, encoded by 1116144.3.1888_16.peg or 1116144.3.3101_15.peg.
- L-aspartate + ATP + Ammonium => AMP + L-asparagine + H+ + Diphosphate in the cytosol. asparagine synthetase (EC 6.3.1.1), encoded by 1116144.3.3992.peg.
- L-aspartate => Fumarate + Ammonium in the cytosol. L-aspartase (EC 4.3.1.1), encoded by ECP02989427_RS22230.
- 2-Oxoglutarate + L-aspartate <=> L-glutamate + Oxaloacetate in the cytosol. Aspartate Transaminase (EC 2.6.1.1), encoded by 1116144.3.1022.peg or 1116144.3.4658.peg.

Genes: 1116144.3.1314.peg, 1116144.3.4302.peg, 1116144.3.1230_25.peg, 1116144.3.4210_26.peg, 1116144.3.3438_23.peg, 1116144.3.717_11.peg, 1116144.3.3992.peg, ECP02989427_RS22230, 1116144.3.1022.peg, 1116144.3.4658.peg, ECP02989427_RS06640, 1116144.3.1888_16.peg, 1116144.3.3101_15.peg